One subsystem of Path2Models BMID000000142494, a genome-scale metabolic model of Neisseria meningitidis serogroup B (strain M01-240355): 28 reactions and 20 genes.
The model assigns no subsystems; reactions are grouped by the KEGG pathway of their KEGG reaction, so a group may be only a fragment of its pathway. Arrows are two-way because the pipeline did not curate directions.

reaction | equation | compartment | EC | gene rule | PMID
5-phosphoribosylamine:diphosphate phospho-alpha-D-ribosyltransferase (glutamate-amidating) | H2O + L-glutamine zwitterion + 5-phosphoribosyl diphosphate <-> diphosphate(3-) + 5-phosphonato-D-ribosylaminium(1-) + L-glutamate | intracellular | 2.4.2.14 | NMBM01240355_0689 | -
hydrogen-carbonate:L-glutamine amido-ligase (ADP-forming, carbamate-phosphorylating) | H2O + 2 ATP + L-glutamine zwitterion + bicarbonate <-> 2 H(+) + carbamoyl phosphate(2-) + 2 ADP + L-glutamate + phosphate | intracellular | 6.3.5.5 | NMBM01240355_1746 or NMBM01240355_1782 or NMBM01240355_1787 | -
carbamoyl-phosphate:L-aspartate carbamoyltransferase | H(+) + N-carbamoyl-L-aspartate(2-) + phosphate <-> carbamoyl phosphate(2-) + L-aspartate(1-) | intracellular | 2.1.3.2 | NMBM01240355_0103 or NMBM01240355_0104 | -
IMP:L-aspartate ligase (GDP-forming) | H(+) + IMP(2-) + L-aspartate(1-) + GTP <-> 2 H(+) + GDP(2-) + N(6)-(1,2-dicarboxylatoethyl)-AMP(4-) + phosphate | intracellular | 6.3.4.4 | NMBM01240355_0813 | -
N6-(1,2-dicarboxyethyl)AMP AMP-lyase (fumarate-forming) | AMP + fumarate(2-) <-> N(6)-(1,2-dicarboxylatoethyl)-AMP(4-) | intracellular | 4.3.2.2 | NMBM01240355_0289 | -
L-Asparagine amidohydrolase | NH4(+) + L-aspartate(1-) <-> L-asparagine zwitterion + H2O | intracellular | 3.5.1.1, 3.5.1.38, 3.5.5.4 | NMBM01240355_1615 | -
L-aspartate:ammonia ligase (AMP-forming) | H(+) + diphosphate(3-) + AMP + L-asparagine zwitterion <-> NH4(+) + ATP + L-aspartate(1-) | intracellular | 6.3.1.1, 6.3.5.4 | NMBM01240355_1615 | -
L-Aspartic acid:oxygen oxidoreductase (deaminating) | H2O + dioxygen + L-aspartate(1-) <-> NH4(+) + hydrogen peroxide + oxaloacetate | intracellular | 1.4.3.15, 1.4.3.16, 1.4.3.2 | NMBM01240355_0399 | -
L-Aspartate ammonia-lyase | NH4(+) + fumarate(2-) <-> L-aspartate(1-) | intracellular | 3.5.1.38, 4.3.1.1 | NMBM01240355_1197 | -
L-Citrulline:L-aspartate ligase (AMP-forming) | H(+) + diphosphate(3-) + AMP + (N(omega)-L-arginino)succinate(1-) <-> L-citrulline zwitterion + ATP + L-aspartate(1-) | intracellular | 6.3.4.5 | NMBM01240355_2067 | -
L-aspartate:L-glutamine amido-ligase (AMP-forming) | H2O + ATP + L-glutamine zwitterion + L-aspartate(1-) <-> H(+) + diphosphate(3-) + AMP + L-asparagine zwitterion + L-glutamate | intracellular | 6.3.5.4 | NMBM01240355_1615 | -
L-Alanine:2-oxoglutarate aminotransferase | pyruvate + L-glutamate <-> 2-oxoglutarate + L-alanine zwitterion | intracellular | 2.6.1.2 | NMBM01240355_1404 | -
L-glutamate:NAD+ oxidoreductase (deaminating) | H2O + NAD(+) + L-glutamate <-> H(+) + NADH(2-) + NH4(+) + 2-oxoglutarate | intracellular | 1.4.1.2, 1.4.1.3, 1.4.1.4 | NMBM01240355_1407 or NMBM01240355_1633 | -
L-Glutamate:NADP+ oxidoreductase (deaminating) | H2O + NADP(+) + L-glutamate <-> H(+) + NH4(+) + 2-oxoglutarate + NADPH | intracellular | 1.4.1.13, 1.4.1.2, 1.4.1.3, 1.4.1.4 | NMBM01240355_1633 or NMBM01240355_1407 | -
L-glutamate:NAD+ oxidoreductase (transaminating) | H(+) + NADH(2-) + 2-oxoglutarate + L-glutamine zwitterion <-> NAD(+) + 2 L-glutamate | intracellular | 1.4.1.14 | NMBM01240355_1407 or NMBM01240355_1633 | -
L-Glutamate:ammonia ligase (ADP-forming) | H(+) + L-glutamine zwitterion + ADP + phosphate <-> NH4(+) + ATP + L-glutamate | intracellular | 6.3.1.2 | NMBM01240355_0369 | -
(S)-1-pyrroline-5-carboxylate:NAD+ oxidoreductase | 2 H2O + (S)-1-pyrroline-5-carboxylate + NAD(+) <-> H(+) + NADH(2-) + L-glutamate | intracellular | 1.5.1.-, 1.5.1.12 | NMBM01240355_0409 | -
(S)-1-pyrroline-5-carboxylate:NADP+ oxidoreductase | 2 H2O + (S)-1-pyrroline-5-carboxylate + NADP(+) <-> H(+) + NADPH + L-glutamate | intracellular | 1.5.1.12 | NMBM01240355_0409 | -
L-glutamine:D-fructose-6-phosphate isomerase (deaminating) | L-glutamine zwitterion + beta-D-fructofuranose 6-phosphate(2-) <-> 2-ammonio-2-deoxy-D-glucopyranose 6-phosphate(1-) + L-glutamate | intracellular | 2.6.1.16 | NMBM01240355_0034 | -
L-Glutamine amidohydrolase | H2O + L-glutamine zwitterion <-> NH4(+) + L-glutamate | intracellular | 1.4.1.13, 1.4.7.1, 3.5.1.2, 3.5.1.38, 4.3.3.6, 6.3.5.4, 6.3.5.5 | NMBM01240355_0369 | -
L-Glutamate:NADP+ oxidoreductase (transaminating) | H(+) + 2-oxoglutarate + L-glutamine zwitterion + NADPH <-> NADP(+) + 2 L-glutamate | intracellular | 1.4.1.13 | NMBM01240355_1407 or NMBM01240355_1633 | -
L-Aspartate:2-oxoglutarate aminotransferase | oxaloacetate + L-glutamate <-> 2-oxoglutarate + L-aspartate(1-) | intracellular | 2.6.1.1 | NMBM01240355_1404 | -
L-alanine:oxaloacetate aminotransferase | pyruvate + L-aspartate(1-) <-> L-alanine zwitterion + oxaloacetate | intracellular | 2.6.1.12 | NMBM01240355_1404 | -
L-Alanine:glyoxylate aminotransferase | pyruvate + glycine <-> L-alanine zwitterion + glyoxylate | intracellular | 2.6.1.44 | NMBM01240355_1404 | -
L-Alanine:NAD+ oxidoreductase (deaminating) | H2O + L-alanine zwitterion + NAD(+) <-> H(+) + NADH(2-) + NH4(+) + pyruvate | intracellular | 1.4.1.1 | NMBM01240355_1404 | -
Succinate-semialdehyde:NAD+ oxidoreductase | 2 H(+) + NADH(2-) + succinate(2-) <-> 4-oxobutanoate + H2O + NAD(+) | intracellular | 1.2.1.16, 1.2.1.24 | NMBM01240355_1415 | -
Succinate-semialdehyde:NADP+ oxidoreductase | 2 H(+) + succinate(2-) + NADPH <-> 4-oxobutanoate + H2O + NADP(+) | intracellular | 1.2.1.16, 1.2.1.79 | NMBM01240355_1415 | -
2-(Nomega-L-arginino)succinate arginine-lyase (fumarate-forming) | L-argininium(1+) + fumarate(2-) <-> (N(omega)-L-arginino)succinate(1-) | intracellular | 4.3.2.1 | NMBM01240355_0638 | -

Genes: NMBM01240355_0689, NMBM01240355_0289, NMBM01240355_0813, NMBM01240355_1746, NMBM01240355_1782, NMBM01240355_1787, NMBM01240355_0103, NMBM01240355_0104, NMBM01240355_1615, NMBM01240355_0399, NMBM01240355_2067, NMBM01240355_1197, NMBM01240355_0638, NMBM01240355_1404, NMBM01240355_1415, NMBM01240355_1407, NMBM01240355_1633, NMBM01240355_0369, NMBM01240355_0409, NMBM01240355_0034

Subsystem: Alanine, aspartate and glutamate metabolism